One subsystem of KBase model GCF_001543265.1, a genome-scale metabolic model of Pseudomonas fragi: 20 reactions and 34 genes.
The model file names no subsystems; reactions are grouped by the subsystem or pathway that their identifiers have in BiGG, VMH, KEGG or MetaCyc, so a group may be only a fragment of its pathway.

1. ATP:oxaloacetate carboxy-lyase (transphosphorylating;phosphoenolpyruvate-forming), EC 4.1.1.49
   ATP + Oxaloacetate => ADP + CO2 + Phosphoenolpyruvate  (cytosol)
   Genes: AV641_RS21475

2. ATP:pyruvate 2-O-phosphotransferase, EC 2.7.1.40
   ATP + Pyruvate <=> ADP + Phosphoenolpyruvate + H+  (cytosol)
   Genes: AV641_RS06325

3. 2-phospho-D-glycerate hydro-lyase (phosphoenolpyruvate-forming), EC 4.2.1.11
   2-Phospho-D-glycerate <=> H2O + Phosphoenolpyruvate  (cytosol)
   Genes: AV641_RS17845

4. (S)-Lactate:NAD+ oxidoreductase, EC 1.1.1.27
   NAD + L-Lactate <=> NADH + Pyruvate + H+  (cytosol)
   Genes: AV641_RS04810

5. pyruvate:thiamin diphosphate acetaldehydetransferase (decarboxylating), EC 1.2.4.1, 2.2.1.6, 4.1.1.1
   Pyruvate + TPP + H+ => CO2 + 2-Hydroxyethyl-ThPP  (cytosol)
   Genes: (AV641_RS19375 and AV641_RS19380) or AV641_RS21035

6. 2-(alpha-Hydroxyethyl)thiamine diphosphate:lipoamide, EC 1.2.4.1
   Lipoamide + 2-Hydroxyethyl-ThPP <=> TPP + S-Acetyldihydrolipoamide  (cytosol)
   Genes: AV641_RS21035

7. acetyl-CoA:enzyme N6-(dihydrolipoyl)lysine S-acetyltransferase, EC 2.3.1.12
   Acetyl-CoA + Dihydrolipoamide <=> CoA + S-Acetyldihydrolipoamide  (cytosol)
   Genes: AV641_RS21040

8. glycogen synthase (ADPGlc), EC 2.4.1.21
   ADPglucose + glycogen(n-1) <=> ADP + Glycogen  (cytosol)
   Genes: AV641_RS09075

9. 2-Phospho-D-glycerate 2,3-phosphomutase, EC 5.4.2.1, 5.4.2.11, 5.4.2.12
   2-Phospho-D-glycerate <=> 3-Phosphoglycerate  (cytosol)
   Genes: AV641_RS21620

10. Ethanol:NAD+ oxidoreductase, EC 1.1.1.1, 1.1.1.71
   NAD + Ethanol <=> NADH + H+ + Acetaldehyde  (cytosol)
   Genes: AV641_RS10405 and AV641_RS06705 and AV641_RS13840 and AV641_RS16785 and AV641_RS12190 and AV641_RS11870 and AV641_RS09280 and AV641_RS11885

11. Acetaldehyde:NAD+ oxidoreductase, EC 1.2.1.3, 1.2.1.5
   H2O + NAD + Acetaldehyde => NADH + Acetate + 2 H+  (cytosol)
   Genes: AV641_RS14275 and AV641_RS11060 and AV641_RS00450 and AV641_RS02875 and AV641_RS01305

12. Acetate:CoA ligase (AMP-forming), EC 6.2.1.1
   ATP + CoA + Acetate <=> PPi + AMP + Acetyl-CoA + H+  (cytosol)
   Genes: AV641_RS17265 and AV641_RS11735

13. alpha-D-Glucose 1-phosphate 1,6-phosphomutase, EC 5.4.2.2, 5.4.2.5
   Glucose-1-phosphate <=> D-glucose-6-phosphate  (cytosol)
   Genes: AV641_RS00490 and AV641_RS12205

14. alpha-D-Glucose 6-phosphate ketol-isomerase, EC 5.1.3.15, 5.3.1.9
   D-glucose-6-phosphate <=> beta-D-Glucose 6-phosphate  (cytosol)
   Genes: AV641_RS19485

15. beta-D-Glucose 6-phosphate ketol-isomerase, EC 5.3.1.9
   beta-D-Glucose 6-phosphate <=> D-fructose-6-phosphate  (cytosol)
   Genes: AV641_RS19485

16. ATP:beta-D-glucose 6-phosphotransferase, EC 2.7.1.1, 2.7.1.2
   ATP + beta-D-Glucose <=> ADP + H+ + beta-D-Glucose 6-phosphate  (cytosol)
   Genes: AV641_RS17490

17. D-glucose 1-epimerase, EC 5.1.3.3
   D-Glucose <=> beta-D-Glucose  (cytosol)
   Genes: AV641_RS22470 and AV641_RS07815

18. D-Glyceraldehyde-3-phosphate:NAD+ oxidoreductase(phosphorylating), EC 1.2.1.12, 1.2.1.59
   NAD + Phosphate + Glyceraldehyde3-phosphate <=> NADH + H+ + 1,3-Bisphospho-D-glycerate  (cytosol)
   Genes: AV641_RS17500

19. D-Glyceraldehyde-3-phosphate:NADP+ oxidoreductase(phosphorylating), EC 1.2.1.13, 1.2.1.59
   NADPH + H+ + 1,3-Bisphospho-D-glycerate => NADP + Phosphate + Glyceraldehyde3-phosphate  (cytosol)
   Genes: AV641_RS07090

20. D-glyceraldehyde-3-phosphate aldose-ketose-isomerase, EC 5.3.1.1
   Glyceraldehyde3-phosphate <=> Glycerone-phosphate  (cytosol)
   Genes: AV641_RS19565

Genes: AV641_RS21475, AV641_RS21035, AV641_RS06325, AV641_RS17500, AV641_RS14275, AV641_RS11060, AV641_RS00450, AV641_RS02875, AV641_RS01305, AV641_RS19485, AV641_RS04810, AV641_RS19565, AV641_RS09075, AV641_RS21040, AV641_RS17490, AV641_RS21620, AV641_RS10405, AV641_RS06705, AV641_RS13840, AV641_RS16785, AV641_RS12190, AV641_RS11870, AV641_RS09280, AV641_RS11885, AV641_RS19375, AV641_RS19380, AV641_RS17845, AV641_RS17265, AV641_RS11735, AV641_RS07090, AV641_RS00490, AV641_RS12205, AV641_RS22470, AV641_RS07815

Subsystem: Glycolysis / Gluconeogenesis